# De Novo Triacylglycerol Biosynthesis TG(18:0/18:4(6Z,9Z,12Z,15Z)/20:0) (SMP0089945, PW090965)

Organism: Rattus norvegicus
Category: Metabolic

## Summary
A triglyceride (TG, triacylglycerol, TAG, or triacylglyceride) is an ester derived from glycerol and three fatty acids. Triglycerides are the main constituents of body fat in humans and other animals, as well as vegetable fat. They are also present in the blood to enable the bidirectional transference of adipose fat and blood glucose from the liver, and are a major component of human skin oils (Wikipedia). De novo biosynthesis of triglycerides is also known as the phosphatidic acid pathway, and it is mainly associated with the liver and adipose tissue. All membrane-localized enzymes are coloured dark green in the image. First, dihydroxyacetone phosphate (or glycerone phosphate) from glycolysis is used by the cytosolic enzyme glycerol-3-phosphate dehydrogenase [NAD(+)] to synthesize sn-glycerol 3-phosphate. Second, the mitochondrial outer membrane enzyme glycerol-3-phosphate acyltransferase esterifies an acyl-group to the sn-1 position of sn-glycerol 3-phosphate to form 1-acyl-sn-glycerol 3-phosphate (lysophosphatidic acid or LPA). The next three steps are localized to the endoplasmic reticulum membrane. The enzyme 1-acyl-sn-glycerol-3-phosphate acyltransferase converts LPA into phosphatidic acid (1,2-diacyl-sn-glycerol 3-phosphate) by esterifying an acyl-group to the sn-2 position of the glycerol backbone. Next, magnesium-dependent phosphatidate phosphatase catalyzes the conversion of phosphatidic acid into diacylglycerol. Last, the enzyme diacylglycerol O-acyltransferase synthesizes triacylglycerol from diacylglycerol and a fatty acyl-CoA.

## Reactions
1. NADH + Dihydroxyacetone phosphate + Hydrogen Ion => NAD + Glycerol 3-phosphate; enzyme: Glycerol-3-phosphate dehydrogenase [NAD(+)], cytoplasmic (Gpd1l)
2. Stearoyl-CoA + Glycerol 3-phosphate => Coenzyme A + LPA(18:0/0:0); enzyme: Glycerol-3-phosphate acyltransferase 2, mitochondrial (Gpat2)
3. Transport: LPA(18:0/0:0) [Mitochondrial Outer Membrane] => LPA(18:0/0:0) [Endoplasmic Reticulum Membrane]
4. LPA(18:0/0:0) + Stearidonoyl-CoA => Coenzyme A + PA(18:0/18:4(6Z,9Z,12Z,15Z)); enzyme: 1-acylglycerol-3-phosphate O-acyltransferase 1
5. Water + PA(18:0/18:4(6Z,9Z,12Z,15Z)) => DG(18:0/18:4(6Z,9Z,12Z,15Z)/0:0) + Phosphate; enzyme: Lipin 2
6. Eicosanoyl-CoA + DG(18:0/18:4(6Z,9Z,12Z,15Z)/0:0) => Coenzyme A + TG(18:0/18:4(6Z,9Z,12Z,15Z)/20:0); enzyme: Diacylglycerol O-acyltransferase (Dgat1)

## Linked pathways
Glycolysis via Dihydroxyacetone phosphate

## Proteins
Glycerol-3-phosphate dehydrogenase [NAD(+)] (Gpd1l, D3ZAP9); Glycerol-3-phosphate acyltransferase 2, mitochondrial (Gpat2, D3ZI76); 1-acylglycerol-3-phosphate O-acyltransferase 1; Lipin 2; Diacylglycerol O-acyltransferase 1 (Dgat1, Q9ERM3)

## Metabolites
Coenzyme A; DG(18:0/18:4(6Z,9Z,12Z,15Z)/0:0); Dihydroxyacetone phosphate; Eicosanoyl-CoA; Glycerol 3-phosphate; Hydrogen Ion; LPA(18:0/0:0); NAD; NADH; PA(18:0/18:4(6Z,9Z,12Z,15Z)); Phosphate; Stearidonoyl-CoA; Stearoyl-CoA; TG(18:0/18:4(6Z,9Z,12Z,15Z)/20:0); Water